iCH360_with_rpp (MathiasWagner-99/RuBisCO-Oxygenation-Data-analysis): Tyrosine, Tryptophan, and Phenylalanine Metabolism
Organism: Escherichia coli str. K-12 substr. MG1655
18 reactions and 21 genes.
The model file names no subsystems; reactions are grouped by the subsystem or pathway that their identifiers have in BiGG, VMH, KEGG or MetaCyc, so a group may be only a fragment of its pathway.

reaction | equation | compartment | EC | gene rule | PMID
DDPA: 3-deoxy-D-arabino-heptulosonate 7-phosphate synthetase | D-Erythrose 4-phosphate + H2O + Phosphoenolpyruvate -> 2-Dehydro-3-deoxy-D-arabino-heptonate 7-phosphate + Phosphate | cytosol | 2.5.1.54 | aroF [b2601] or aroH [b1704] or aroG [b0754] | -
DHQS: 3-dehydroquinate synthase | 2-Dehydro-3-deoxy-D-arabino-heptonate 7-phosphate -> 3-Dehydroquinate + Phosphate | cytosol | 4.2.3.4 | aroB [b3389] | -
DHQTi: 3-dehydroquinate dehydratase, irreversible | 3-Dehydroquinate -> 3-Dehydroshikimate + H2O | cytosol | 4.2.1.10 | aroD [b1693] | -
SHK3Dr: Shikimate dehydrogenase | 3-Dehydroshikimate + H+ + NADPH <-> NADP+ + Shikimate | cytosol | 1.1.1.25, 1.1.1.282 | aroE [b3281] or ydiB [b1692] | -
SHKK: Shikimate kinase | ATP + Shikimate -> ADP + H+ + Shikimate 5-phosphate | cytosol | 2.7.1.71 | aroK [b3390] or aroL [b0388] | -
PSCVT: 3-phosphoshikimate 1-carboxyvinyltransferase | Phosphoenolpyruvate + Shikimate 5-phosphate <-> 5-O-(1-Carboxyvinyl)-3-phosphoshikimate + Phosphate | cytosol | 2.5.1.19 | aroA [b0908] | -
CHORS: Chorismate synthase | 5-O-(1-Carboxyvinyl)-3-phosphoshikimate -> Chorismate + Phosphate | cytosol | 4.2.3.5 | aroC [b2329] | -
ANS: Anthranilate synthase | Chorismate + L-Glutamine -> Anthranilate + L-Glutamate + H+ + Pyruvate | cytosol | 4.1.3.27 | trpE [b1264] and trpD [b1263] | -
ANPRT: Anthranilate phosphoribosyltransferase | Anthranilate + 5-Phospho-alpha-D-ribose 1-diphosphate -> Diphosphate + N-(5-Phospho-D-ribosyl)anthranilate | cytosol | 2.4.2.18 | trpD [b1263] | -
PRAIi: Phosphoribosylanthranilate isomerase (irreversible) | N-(5-Phospho-D-ribosyl)anthranilate -> 1-(2-Carboxyphenylamino)-1-deoxy-D-ribulose 5-phosphate | cytosol | 5.3.1.24 | trpC [b1262] | -
IGPS: Indole-3-glycerol-phosphate synthase | 1-(2-Carboxyphenylamino)-1-deoxy-D-ribulose 5-phosphate + H+ -> C'-(3-Indolyl)-glycerol 3-phosphate + CO2 + H2O | cytosol | 4.1.1.48 | trpC [b1262] | -
TRPS3: Tryptophan synthase (indoleglycerol phosphate) | C'-(3-Indolyl)-glycerol 3-phosphate -> Glyceraldehyde 3-phosphate + Indole | cytosol | 4.1.2.8, 4.2.1.20 | trpA [b1260] | -
TRPS2: Tryptophan synthase (indole) | Indole + L-Serine -> H2O + L-Tryptophan | cytosol | 4.2.1.122, 4.2.1.20 | trpB [b1261] | -
PHETA1: Phenylalanine transaminase | 2-Oxoglutarate + L-Phenylalanine <-> L-Glutamate + Phenylpyruvate | cytosol | 2.6.1.57, 2.6.1.5, 2.6.1.9, 2.6.1.1 | ilvE [b3770] or aspC [b0928] or tyrB [b4054] | -
TYRTA: Tyrosine transaminase | 2-Oxoglutarate + L-Tyrosine <-> 3-(4-Hydroxyphenyl)pyruvate + L-Glutamate | cytosol | 2.6.1.57, 2.6.1.5, 2.6.1.9, 2.6.1.1 | aspC [b0928] or tyrB [b4054] or ilvE [b3770] | -
CHORM: Chorismate mutase | Chorismate -> Prephenate | cytosol | 5.4.99.5 | tyrA [b2600] or pheA [b2599] | -
PPNDH: Prephenate dehydratase | H+ + Prephenate -> CO2 + H2O + Phenylpyruvate | cytosol | 4.2.1.91, 4.2.1.51 | pheA [b2599] | -
PPND: Prephenate dehydrogenase | NAD+ + Prephenate -> 3-(4-Hydroxyphenyl)pyruvate + CO2 + NADH | cytosol | 1.3.1.12 | tyrA [b2600] | -

Genes: aroE, ydiB, trpB, aroA, trpE, trpD, tyrA, pheA, aroC, trpC, aroD, trpA, aroF, aroH, aroG, ilvE, aspC, tyrB, aroK, aroL, aroB